Tyrosine metabolism in Escherichia coli 2762100
Subsystem of AGORA2 Escherichia coli 2762100, a genome-scale metabolic model of Escherichia coli 2762100, version 2.01. It holds 10 reactions and 21 genes.

reaction | equation | compartment | EC | gene rule | PMID
3, 4-Dihydroxyphenylethyleneglycol:NAD+ Oxidoreductase | 3,4-Dihydroxymandelaldehyde + H+ + NADH <=> 3,4-Dihydroxyphenylethyleneglycol + NAD+ | cytosol | 1.1.1.1 | WP_071596638.1 or WP_000741518.1 or EC2762100_RS22665 or EC2762100_RS05405 or EC2762100_RS29355 or EC2762100_RS16865 or EC2762100_RS01955 or EC2762100_RS18095 or WP_001058802.1 or WP_001301151.1 | -
Arogenate dehydrogenase (NAD+) | L-Arogenate + NAD+ <=> CO2 + NADH + L-tyrosine | cytosol | 1.3.1.43 | 1116013.3.2949_10_23.peg | -
2-iminoacetate synthase | S-Adenosyl-L-methionine + NADPH + L-tyrosine <=> 5-Deoxyadenosine + H+ + Iminoglycine + L-methionine + NADP+ + p-Cresol | cytosol | - | 1116013.3.4539.peg | -
Tyrosine Transaminase | 2-Oxoglutarate + L-tyrosine <=> 3-(4-hydroxyphenyl)pyruvate + L-glutamate | cytosol | 2.6.1.1, 2.6.1.5, 2.6.1.57, 2.6.1.9 | 1116013.3.2229_20.peg or 1116013.3.4614_16.peg or 1116013.3.991_21.peg | -
4-Hydroxyphenylpyruvate:Oxygen Oxidoreductase | 3-(4-hydroxyphenyl)pyruvate + O2 => CO2 + homogentisate | cytosol | 1.13.11.27 | EC2762100_RS02245 or EC2762100_RS02245 | -
4-Hydroxyphenylpyruvate:oxygen oxidoreductase (decarboxylating) | 2 3-(4-hydroxyphenyl)pyruvate + O2 => 2 4-hydroxyphenylacetate + 2 CO2 | cytosol | - | WP_000815362.1 | -
3-Maleylpyruvate cis-trans-isomerase | Maleylpyruvate <=> 3-Fumarylpyruvate | cytosol | - | WP_000861334.1 or WP_001723181.1 | -
prephenate dehydrogenase | NAD+ + Prephenate => 3-(4-hydroxyphenyl)pyruvate + CO2 + NADH | cytosol | 1.3.1.12 | 1116013.3.2949_10_23.peg | -
PrephenateNADP+ oxidoreductase(decarboxylating) | NADP+ + Prephenate => 3-(4-hydroxyphenyl)pyruvate + CO2 + NADPH | cytosol | 1.3.1.13 | EC2762100_RS10610 | -
ATP:[protein]-L-tyrosine O-phosphotransferase (receptor-type) | ATP + H+ + Protein tyrosine <=> Protein Tyrosine Phosphate + ADP | cytosol | - | WP_001222729.1 | -